Methane metabolism in Methanohalophilus mahii (strain ATCC 35705 / DSM 5219 / SLP)
Subsystem of Path2Models BMID000000140339, a genome-scale metabolic model of Methanohalophilus mahii (strain ATCC 35705 / DSM 5219 / SLP). It holds 49 reactions and 145 genes.
The model assigns no subsystems; reactions are grouped by the KEGG pathway of their KEGG reaction, so a group may be only a fragment of its pathway. Arrows are two-way because the pipeline did not curate directions.

1. D-fructose-1,6-bisphosphate D-glyceraldehyde-3-phosphate-lyase (glycerone-phosphate-forming) (MNXR2184_i), EC 4.1.2.13
   D-fructofuranose 1,6-bisphosphate(4-) ⇌ D-glyceraldehyde 3-phosphate + glycerone phosphate  (intracellular)
   Genes: MMAH_RS01015 or MMAH_RS01190 or MMAH_RS03495 or MetaCyc_GHP5_242_MONOMER or MetaCyc_GHP5_716_MONOMER

2. D-Fructose-1,6-bisphosphate 1-phosphohydrolase (MNXR39683_i), EC 3.1.3.11
   H2O + D-fructofuranose 1,6-bisphosphate(4-) ⇌ beta-D-fructofuranose 6-phosphate(2-) + phosphate  (intracellular)
   Genes: glpX or MMAH_RS08205 or pfkC or MetaCyc_GHP5_1197_MONOMER or MetaCyc_GHP5_1708_MONOMER

3. D-arabino-hex-3-ulose-6-phosphate isomerase (MNXR36673_i), EC 5.3.1.27
   beta-D-fructofuranose 6-phosphate(2-) ⇌ D-arabino-hex-3-ulose 6-phosphate(2-)  (intracellular)
   Genes: hxlA or hxlB or MetaCyc_GHP5_1926_MONOMER

4. D-arabino-hex-3-ulose-6-phosphate formaldehyde-lyase (D-ribulose-5-phosphate-forming) (MNXR5933_i), EC 4.1.2.-, 4.1.2.43
   D-ribulose 5-phosphate(2-) + formaldehyde ⇌ D-arabino-hex-3-ulose 6-phosphate(2-)  (intracellular)
   Genes: MMAH_RS01155 or hxlA or MetaCyc_GHP5_235_MONOMER or MetaCyc_GHP5_1259_MONOMER

5. ATP:D-fructose-6-phosphate 1-phosphotransferase (MNXR39694_i), EC 2.7.1.11
   H(+) + D-fructofuranose 1,6-bisphosphate(4-) + ADP ⇌ ATP + beta-D-fructofuranose 6-phosphate(2-)  (intracellular)
   Genes: MMAH_RS08205 or pfkC or glpX

6. (S)-malate:NAD+ oxidoreductase (MNXR3464_i), EC 1.1.1.299, 1.1.1.37, 1.1.1.38
   H(+) + NADH(2-) + oxaloacetate ⇌ NAD(+) + (S)-malate  (intracellular)
   Genes: mdh or MetaCyc_GHP5_1144_MONOMER

7. 3-Phospho-D-glycerate:NAD+ 2-oxidoreductase (MNXR4184_i), EC 1.1.1.95
   H(+) + NADH(2-) + 3-phospho-hydroxypyruvate ⇌ 3-phospho-D-glycerate + NAD(+)  (intracellular)
   Genes: serA or MetaCyc_GHP5_1582_MONOMER

8. 2-Phospho-D-glycerate 2,3-phosphomutase (MNXR4195_i), EC 5.4.2.1, 5.4.2.4
   3-phospho-D-glycerate ⇌ 2-phospho-D-glycerate  (intracellular)
   Genes: MMAH_RS01100 or gpmI or MetaCyc_GHP5_224_MONOMER or MetaCyc_GHP5_1901_MONOMER

9. 2-phospho-D-glycerate hydro-lyase (phosphoenolpyruvate-forming) (MNXR1898_i), EC 4.2.1.11
   H2O + phosphoenolpyruvate ⇌ 2-phospho-D-glycerate  (intracellular)
   Genes: eno or MetaCyc_GHP5_2055_MONOMER

10. methanol:NAD+ oxidoreductase (MNXR640_i), EC 1.1.1.244
   H(+) + NADH(2-) + formaldehyde ⇌ methanol + NAD(+)  (intracellular)
   Genes: katG

11. Methanol: coenzyme M methyltransferase (MNXR3447_i), EC 2.1.1.246, 2.1.1.90
   H2O + methyl-CoM(1-) ⇌ methanol + coenzyme M  (intracellular)
   Genes: mtaC or mtaC or mtaA or mtaB or mtaB

12. 5-Methyl-5,6,7,8-tetrahydromethanopterin:2-mercaptoethanesulfonate 2-methyltransferas (MNXR5759_i), EC 2.1.1.86
   5,6,7,8-tetrahydromethanopterin(3-) + methyl-CoM(1-) ⇌ 5-methyl-5,6,7,8-tetrahydromethanopterin + coenzyme M  (intracellular)
   Genes: MMAH_RS01985 or mtrH or MMAH_RS06405 or mtrE or mtrD or mtrC or MMAH_RS08870 or mtrA or MMAH_RS08880 or mtrG or mtrH or MetaCyc_GHP5_406_MONOMER or MetaCyc_GHP5_407_MONOMER or MetaCyc_GHP5_1325_MONOMER or MetaCyc_GHP5_1829_MONOMER or MetaCyc_GHP5_1830_MONOMER or MetaCyc_GHP5_1831_MONOMER or MetaCyc_GHP5_1832_MONOMER or MetaCyc_GHP5_1833_MONOMER or MetaCyc_GHP5_1834_MONOMER or MetaCyc_GHP5_1835_MONOMER or MetaCyc_GHP5_1836_MONOMER

13. 5,10-Methylenetetrahydromethanopterin:coenzyme-F420 oxidoreductase (MNXR6987_i), EC 1.5.99.11
   H(+) + reduced coenzyme F420 + 5,10-methylenetetrahydromethanopterin(3-) ⇌ H(+) + 5-methyl-5,6,7,8-tetrahydromethanopterin + coenzyme gamma-F420-2(4-)  (intracellular)
   Genes: mer

14. carbon monoxide dehydrogenase/acetyl-CoA synthase (CODH/ACS) (MNXR18594_i), EC 1.2.7.4, 1.2.99.2, 2.1.1.245, 2.3.1.-, 2.3.1.169
   H(+) + acetyl-CoA(4-) + 5,6,7,8-tetrahydromethanopterin(3-) ⇌ CoA + 5-methyl-5,6,7,8-tetrahydromethanopterin + carbon monoxide(1+)  (intracellular)
   Genes: cdhC or cdhD or acsC or cdhA or cdhB

15. carbon-monoxide,water:ferredoxin oxidoreductase (MNXR8397_i), EC 1.2.7.4
   CO(2) + reduced ferredoxin ⇌ oxidized ferredoxin + H2O + carbon monoxide(1+)  (intracellular)
   Genes: cdhA or cdhB

16. pyruvate:ferredoxin 2-oxidoreductase (CoA-acetylating) (MNXR56605_i), EC 1.2.7.-, 1.2.7.1
   H(+) + CO(2) + reduced ferredoxin + acetyl-CoA(4-) ⇌ CoA + oxidized ferredoxin + pyruvate  (intracellular)
   Genes: MMAH_RS01730 or porD or porA or porB or MMAH_RS09665 or MetaCyc_GHP5_354_MONOMER or MetaCyc_GHP5_355_MONOMER or MetaCyc_GHP5_356_MONOMER or MetaCyc_GHP5_357_MONOMER

17. ATP:pyruvate,water phosphotransferase (MNXR4414_i), EC 2.7.9.2
   H2O + pyruvate + ATP ⇌ 2 H(+) + AMP + phosphoenolpyruvate + phosphate  (intracellular)
   Genes: ppsA or MMAH_RS10675 or pyk or MetaCyc_GHP5_1033_MONOMER

18. 5,10-Methylenetetrahydromethanopterin:coenzyme-F420 oxidoreductase (MNXR6366_i), EC 1.12.98.2, 1.5.99.9
   H(+) + reduced coenzyme F420 + 5,10-(methanylylidene)tetrahydromethanopterin(2-) ⇌ 2 H(+) + coenzyme gamma-F420-2(4-) + 5,10-methylenetetrahydromethanopterin(3-)  (intracellular)
   Genes: MMAH_RS03440

19. R08058 (MNXR17799_i), EC 4.3.-.-
   H2O + 5,10-methylenetetrahydromethanopterin(3-) ⇌ formaldehyde + 5,6,7,8-tetrahydromethanopterin(3-)  (intracellular)
   Genes: MMAH_RS01155

20. Methanol:oxygen oxidereductase (MNXR10335_i), EC 1.1.3.13
   hydrogen peroxide + formaldehyde ⇌ methanol + dioxygen  (intracellular)
   Genes: katG

21. methanol:ferricytochrome-c oxidoreductase (MNXR14745_i), EC 1.1.2.7
   2 H(+) + 2 ferrocytochrome c + formaldehyde ⇌ methanol + 2 ferricytochrome c  (intracellular)
   Genes: katG

22. S-(hydroxymethyl)glutathione synthase (MNXR2064_i), EC 4.4.1.22
   formaldehyde + glutathione ⇌ S-(hydroxymethyl)glutathione(1-)  (intracellular)

23. Formylmethanofuran:5,6,7,8-tetrahydromethanopterin 5-formyltransferase (MNXR6072_i), EC 2.3.1.101
   H(+) + N-formylmethanofuran(5-) + 5,6,7,8-tetrahydromethanopterin(3-) ⇌ methanofuranate(4-) + N(5)-formyl-5,6,7,8-tetrahydromethanopterin(3-)  (intracellular)
   Genes: fhcD or MetaCyc_GHP5_2092_MONOMER

24. R08060 (MNXR17801_i), EC 1.2.99.5
   N-formylmethanofuran(5-) + H2O ⇌ methanofuranate(4-) + formate  (intracellular)
   Genes: MMAH_RS02970 or MMAH_RS04785 or MMAH_RS04790 or MMAH_RS04795 or MMAH_RS04815 or MMAH_RS06315 or MMAH_RS06320 or MMAH_RS06325 or MMAH_RS06330 or MMAH_RS06335 or MMAH_RS06340 or MMAH_RS09085

25. Formylmethanofuran:(acceptor) oxidoreductase (MNXR56435_i), EC 1.2.99.5
   4 H(+) + methanofuranate(4-) + CO(2) + AH2 ⇌ N-formylmethanofuran(5-) + H2O + an oxidized electron acceptor  (intracellular)
   Genes: MMAH_RS02970 or MMAH_RS04785 or MMAH_RS04790 or MMAH_RS04795 or MMAH_RS04815 or MMAH_RS06315 or MMAH_RS06320 or MMAH_RS06325 or MMAH_RS06330 or MMAH_RS06335 or MMAH_RS06340 or MMAH_RS09085 or MetaCyc_GHP5_1876_MONOMER or MetaCyc_GHP5_607_MONOMER or MetaCyc_GHP5_985_MONOMER or MetaCyc_GHP5_986_MONOMER or MetaCyc_GHP5_987_MONOMER or MetaCyc_GHP5_991_MONOMER or MetaCyc_GHP5_1306_MONOMER or MetaCyc_GHP5_1307_MONOMER or MetaCyc_GHP5_1308_MONOMER or MetaCyc_GHP5_1309_MONOMER or MetaCyc_GHP5_1310_MONOMER or MetaCyc_GHP5_1311_MONOMER

26. formate:NADP+ oxidoreductase (MNXR6148_i), EC 1.2.1.2, 1.2.1.43
   formate + NADP(+) ⇌ CO(2) + NADPH  (intracellular)

27. sulfopyruvate carboxy-lyase (MNXR4878_i), EC 4.1.1.79
   H(+) + 3-sulfonatopyruvate(2-) ⇌ CO(2) + sulfoacetaldehyde  (intracellular)
   Genes: comD or comE or MetaCyc_GHP5_1807_MONOMER or MetaCyc_GHP5_1808_MONOMER

28. 5,10-Methenyltetrahydromethanopterin 10-hydrolase (decyclizing) (MNXR5519_i), EC 3.5.4.27
   H2O + 5,10-(methanylylidene)tetrahydromethanopterin(2-) ⇌ H(+) + N(5)-formyl-5,6,7,8-tetrahydromethanopterin(3-)  (intracellular)
   Genes: mch or MetaCyc_GHP5_1175_MONOMER

29. 5,10-methylenetetrahydromethanopterin:glycine hydroxymethyltransferase (MNXR18595_i), EC 2.1.2.-, 2.1.2.1
   H2O + glycine + 5,10-methylenetetrahydromethanopterin(3-) ⇌ L-serine + 5,6,7,8-tetrahydromethanopterin(3-)  (intracellular)
   Genes: glyA

30. O-phospho-L-serine phosphohydrolase (MNXR4486_i), EC 3.1.3.2, 3.1.3.26, 3.1.3.3, 3.1.3.8
   H2O + O-phospho-L-serine ⇌ L-serine + phosphate  (intracellular)
   Genes: serB or MetaCyc_GHP5_703_MONOMER

31. 5,10-Methylenetetrahydrofolate:glycine hydroxymethyltransferase (MNXR2619_i), EC 2.1.2.1
   (6R)-5,10-methylenetetrahydrofolate + H2O + glycine ⇌ L-serine + (6S)-5,6,7,8-tetrahydrofolate  (intracellular)
   Genes: glyA or MetaCyc_GHP5_1972_MONOMER

32. L-Serine:glyoxylate aminotransferase (MNXR5465_i), EC 2.6.1.45
   L-serine + glyoxylate ⇌ glycine + 3-hydroxypyruvate  (intracellular)
   Genes: glyA

33. R08059 (MNXR17800_i), EC 1.5.1.-
   NADPH + 5,10-(methanylylidene)tetrahydromethanopterin(2-) ⇌ NADP(+) + 5,10-methylenetetrahydromethanopterin(3-)  (intracellular)
   Genes: MMAH_RS03440

34. hydrogen:N5,N10-methenyltetraydromethanopterin oxidoreductase (MNXR56088_i), EC 1.12.98.2, 1.5.99.9
   H(+) + 5,10-methylenetetrahydromethanopterin(3-) ⇌ 5,10-(methanylylidene)tetrahydromethanopterin(2-) + H2  (intracellular)

35. Hydrogen:Coenzyme F420 oxidoreductase (MNXR55332_i), EC 1.12.98.1
   H(+) + reduced coenzyme F420 ⇌ H(+) + coenzyme gamma-F420-2(4-) + H2  (intracellular)
   Genes: MMAH_RS01355 or MMAH_RS09845 or MetaCyc_GHP5_277_MONOMER or MetaCyc_GHP5_1845_MONOMER or MetaCyc_GHP5_2029_MONOMER

36. L-glutamate:coenzyme F420-1 ligase (GDP-forming) (MNXR55557_i), EC 6.3.2.34
   H(+) + coenzyme F420-1(3-) + GTP + L-glutamate ⇌ H(+) + GDP(2-) + coenzyme gamma-F420-2(4-) + phosphate  (intracellular)
   Genes: MMAH_RS01110

37. L-glutamate:coenzyme F420-0 ligase (GDP-forming) (MNXR55556_i), EC 6.3.2.31
   H(+) + F420-0(2-) + GTP + L-glutamate ⇌ H(+) + coenzyme F420-1(3-) + GDP(2-) + phosphate  (intracellular)
   Genes: MMAH_RS01110

38. Coenzyme B:coenzyme M:methanophenazine oxidoreductase (MNXR36055_i), EC 1.8.98.1
   methanophenazine + coenzyme M + Coenzyme B ⇌ CoM-S-S-CoB(4-) + dihydromethanophenazine  (intracellular)
   Genes: hdrA or hdrC or hdrB or MMAH_RS03180 or MMAH_RS03185 or hdrA2 or hdrB or hdrC

39. 2-(Methylthio)ethanesulfonate:N-(7-thioheptanoyl)-3-O-phosphothreonine S-(2-sulfoethyl)thiotransferase (MNXR36056_i), EC 2.8.4.1
   methyl-CoM(1-) + Coenzyme B ⇌ CoM-S-S-CoB(4-) + methane  (intracellular)
   Genes: mcrA or mcrG or mcrC or mcrD or mcrB or atwA or MMAH_RS09815

40. Trimethylamine methyltransferase (MNXR5085_i), EC 2.1.1.247, 2.1.1.250
   methyl-CoM(1-) + dimethylaminium ⇌ trimethylamine + coenzyme M  (intracellular)
   Genes: Mmah_1681 or mttB or mtbA or MMAH_RS08375

41. monomethylamine:5-hydroxybenzimidazolylcobamide Co-methyltransferase (MNXR3598_i), EC 2.1.1.247, 2.1.1.248
   NH4(+) + methyl-CoM(1-) ⇌ methylammonium + coenzyme M  (intracellular)
   Genes: mtbA or MMAH_RS06960 or MMAH_RS05680

42. dimethylamine:5-hydroxybenzimidazolylcobamide Co-methyltransferase (MNXR1621_i), EC 2.1.1.247, 2.1.1.249
   coenzyme M + dimethylaminium ⇌ methylammonium + methyl-CoM(1-)  (intracellular)
   Genes: mtbA or mtbC or mtbC

43. (2S)-lactyl-2-diphospho-5'-guanosine:7,8-didemethyl-8-hydroxy-5-deazariboflavin lactylphosphotransferase (MNXR3262_i), EC 2.7.8.28
   H(+) + GMP(3-) + F420-0(2-) ⇌ 7,8-didemethyl-8-hydroxy-5-deazariboflavin + L-lactyl-2-diphospho-5'-guanosine  (intracellular)
   Genes: cofD or MetaCyc_GHP5_1772_MONOMER

44. 4-hydroxyphenylpyruvate:5-amino-6-(D-ribitylamino)uracil 4-hydroxybenzyltransferase (MNXR9048_i), EC 2.5.1.77
   3 H(+) + NH4(+) + 7,8-didemethyl-8-hydroxy-5-deazariboflavin + oxalate(2-) + 2 5'-deoxyadenosine + 2 L-methionine zwitterion ⇌ H(+) + 3-(4-hydroxyphenyl)pyruvate + 2 S-adenosyl-L-methionine + H2O + 5-amino-6-(D-ribitylamino)uracil  (intracellular)
   Genes: cofG or cofH or MetaCyc_GHP5_1655_MONOMER or MetaCyc_GHP5_1656_MONOMER or MetaCyc_GHP5_1657_MONOMER

45. GTP:2-phospho-L-lactate guanylyltransferase (MNXR3325_i), EC 2.7.7.68
   H(+) + (2S)-2-phospholactate + GTP ⇌ diphosphate(3-) + L-lactyl-2-diphospho-5'-guanosine  (intracellular)
   Genes: cofC or MetaCyc_GHP5_1658_MONOMER

46. Acetate:CoA ligase (AMP-forming) (MNXR453_i), EC 6.2.1.1
   diphosphate(3-) + AMP + acetyl-CoA(4-) ⇌ CoA + acetate + ATP  (intracellular)
   Genes: MMAH_RS05075 or acs or MetaCyc_GHP5_1418_MONOMER

47. ATP:acetate phosphotransferase (MNXR390_i), EC 2.7.2.1, 2.7.2.15
   acetyl phosphate(2-) + ADP ⇌ acetate + ATP  (intracellular)

48. acetyl-CoA:phosphate acetyltransferase (MNXR4502_i), EC 2.3.1.8
   CoA + acetyl phosphate(2-) ⇌ acetyl-CoA(4-) + phosphate  (intracellular)

49. 3-Phosphoserine:2-oxoglutarate aminotransferase (MNXR32268_i), EC 2.6.1.52
   2-oxoglutarate + O-phospho-L-serine ⇌ 3-phospho-hydroxypyruvate + L-glutamate  (intracellular)

Genes: MMAH_RS01015, MMAH_RS01190, MMAH_RS03495, MetaCyc_GHP5_242_MONOMER, MetaCyc_GHP5_716_MONOMER, eno, MetaCyc_GHP5_2055_MONOMER, MMAH_RS01100, gpmI, MetaCyc_GHP5_224_MONOMER, MetaCyc_GHP5_1901_MONOMER, glpX, MMAH_RS08205, pfkC, MetaCyc_GHP5_1197_MONOMER, MetaCyc_GHP5_1708_MONOMER, MMAH_RS01730, porD, porA, porB, MMAH_RS09665, MetaCyc_GHP5_354_MONOMER, MetaCyc_GHP5_355_MONOMER, MetaCyc_GHP5_356_MONOMER, MetaCyc_GHP5_357_MONOMER, MMAH_RS05075, acs, MetaCyc_GHP5_1418_MONOMER, mdh, MetaCyc_GHP5_1144_MONOMER, MMAH_RS01155, hxlA, MetaCyc_GHP5_235_MONOMER, MetaCyc_GHP5_1259_MONOMER, hxlB, MetaCyc_GHP5_1926_MONOMER, serA, MetaCyc_GHP5_1582_MONOMER, serB, MetaCyc_GHP5_703_MONOMER, glyA, MetaCyc_GHP5_1972_MONOMER, ppsA, MMAH_RS10675, pyk, MetaCyc_GHP5_1033_MONOMER, MMAH_RS03440, mch, MetaCyc_GHP5_1175_MONOMER, fhcD, MetaCyc_GHP5_2092_MONOMER, MMAH_RS02970, MMAH_RS04785, MMAH_RS04790, MMAH_RS04795, MMAH_RS04815, MMAH_RS06315, MMAH_RS06320, MMAH_RS06325, MMAH_RS06330, MMAH_RS06335, MMAH_RS06340, MMAH_RS09085, mer, MMAH_RS01355, MMAH_RS09845, MetaCyc_GHP5_277_MONOMER, MetaCyc_GHP5_1845_MONOMER, MetaCyc_GHP5_2029_MONOMER, cdhC, cdhD, acsC, cdhA, cdhB, mcrA, mcrG, mcrC, mcrD, mcrB, atwA, MMAH_RS09815, MMAH_RS01985, mtrH, MMAH_RS06405, mtrE, mtrD, mtrC, MMAH_RS08870, mtrA, MMAH_RS08880, mtrG, MetaCyc_GHP5_406_MONOMER, MetaCyc_GHP5_407_MONOMER, MetaCyc_GHP5_1325_MONOMER, MetaCyc_GHP5_1829_MONOMER, MetaCyc_GHP5_1830_MONOMER, MetaCyc_GHP5_1831_MONOMER, MetaCyc_GHP5_1832_MONOMER, MetaCyc_GHP5_1833_MONOMER, MetaCyc_GHP5_1834_MONOMER, MetaCyc_GHP5_1835_MONOMER, MetaCyc_GHP5_1836_MONOMER, hdrA, hdrC, hdrB, MMAH_RS03180, MMAH_RS03185, hdrA2, comD, comE, MetaCyc_GHP5_1807_MONOMER, MetaCyc_GHP5_1808_MONOMER, MetaCyc_GHP5_1876_MONOMER, MetaCyc_GHP5_607_MONOMER, MetaCyc_GHP5_985_MONOMER, MetaCyc_GHP5_986_MONOMER, MetaCyc_GHP5_987_MONOMER, MetaCyc_GHP5_991_MONOMER, MetaCyc_GHP5_1306_MONOMER, MetaCyc_GHP5_1307_MONOMER, MetaCyc_GHP5_1308_MONOMER, MetaCyc_GHP5_1309_MONOMER, MetaCyc_GHP5_1310_MONOMER, MetaCyc_GHP5_1311_MONOMER, Mmah_1681, mttB, mtbA, MMAH_RS08375, mtaC, mtaA, mtaB, cofG, cofH, MetaCyc_GHP5_1655_MONOMER, MetaCyc_GHP5_1656_MONOMER, MetaCyc_GHP5_1657_MONOMER, cofD, MetaCyc_GHP5_1772_MONOMER, cofC, MetaCyc_GHP5_1658_MONOMER, MMAH_RS01110, MMAH_RS06960, MMAH_RS05680, mtbC, katG